ROS detoxification in Homo sapiens
Subsystem of model_modified (SysBioChalmers/EnzymeConstrained_humanModels), a genome-scale metabolic model of Homo sapiens. It holds 6 reactions and 4 genes.

- 2 H+ + 2 O2- => H2O2 + O2 in the cytosol. HMR_3960 (EC 1.15.1.1), encoded by SOD2 or SOD1 or ENSG00000285441. PMID 17603022, 6240978, 7876265.
- 2 H2O2 => 2 H2O + O2 in the cytosol. HMR_3980 (EC 1.11.1.6), encoded by CAT. PMID 12054464, 1657986.
- 2 H2O2 => 2 H2O + O2 in the mitochondria. HMR_3982 (EC 1.11.1.6), encoded by CAT. PMID 12054464, 1657986.
- 2 H+ + 2 O2- => H2O2 + O2 in the mitochondria. HMR_8410 (EC 1.15.1.1), encoded by SOD2 or ENSG00000285441.
- 2 H+ + 2 O2- => H2O2 + O2 in the nucleus. HMR_8413 (EC 1.15.1.1), encoded by SOD1.
- 2 H+ + 2 O2- => H2O2 + O2 in the peroxisome. HMR_8415 (EC 1.15.1.1), encoded by SOD1.

Genes: SOD2, SOD1, ENSG00000285441, CAT